KBase model GCF_000023065.1: Nicotinate and nicotinamide metabolism
Organism: Tolumonas auensis DSM 9187
13 reactions and 12 genes.
The model file names no subsystems; reactions are grouped by the subsystem or pathway that their identifiers have in BiGG, VMH, KEGG or MetaCyc, so a group may be only a fragment of its pathway.

reaction | equation | compartment | EC | gene rule | PMID
rxn01670_c0: Nicotinamide ribonucleotide phosphohydrolase | H2O + Nicotinamide ribonucleotide -> Phosphate + N-Ribosylnicotinamide | cytosol | 3.1.3.5 | TOLA_RS04135 | -
rxn01646_c0: N-Ribosylnicotinamide:orthophosphate ribosyltransferase | Phosphate + N-Ribosylnicotinamide <-> H+ + Nicotinamide + Ribose 1-phosphate | cytosol | 2.4.2.1 | TOLA_RS13205 and TOLA_RS15550 | -
rxn01647_c0: Nicotinate D-ribonucleoside:orthophosphate ribosyltransferase | Phosphate + Nicotinate D-ribonucleoside <-> H+ + Niacin + Ribose 1-phosphate | cytosol | 2.4.2.1 | TOLA_RS13205 and TOLA_RS15550 | -
rxn01265_c0: Nicotinate D-ribonucleotide:diphosphate phosphoribosyltransferase | PPi + Nicotinate ribonucleotide <-> PRPP + Niacin | cytosol | 2.4.2.11 | TOLA_RS03025 | -
rxn02402_c0: Nicotinate-nucleotide:pyrophosphate phosphoribosyltransferase (carboxylating) | H+ + PRPP + Quinolinate -> CO2 + PPi + Nicotinate ribonucleotide | cytosol | 2.4.2.19 | TOLA_RS13155 | -
rxn02400_c0: Nicotinate D-ribonucleotide phosphohydrolase | H2O + Nicotinate ribonucleotide -> Phosphate + Nicotinate D-ribonucleoside | cytosol | 3.1.3.5 | TOLA_RS04135 | -
rxn02155_c0: ATP:nicotinamide-nucleotide adenylyltransferase | ATP + Nicotinate ribonucleotide <-> PPi + Deamido-NAD | cytosol | 2.7.7.1, 2.7.7.18 | TOLA_RS03020 | -
rxn00190_c0: Deamido-NAD+:L-glutamine amido-ligase (AMP-forming) | H2O + ATP + L-Glutamine + Deamido-NAD -> NAD + PPi + AMP + L-Glutamate + 2 H+ | cytosol | 6.3.5.1 | TOLA_RS03030 | -
rxn00138_c0: deamido-NAD+:ammonia ligase (AMP-forming) | ATP + NH3 + Deamido-NAD -> NAD + PPi + AMP + 2 H+ | cytosol | 6.3.1.5, 6.3.5.1 | TOLA_RS03030 | -
rxn00083_c0: NADPH:NAD+ oxidoreductase (B-specific) | NAD + NADPH <-> NADH + NADP | cytosol | 1.6.1.1, 1.6.1.2, 1.6.1.3 | TOLA_RS14335 or TOLA_RS14330 | -
rxn00077_c0: ATP:NAD+ 2'-phosphotransferase | ATP + NAD <-> NADP + ADP + H+ | cytosol | 2.7.1.23 | TOLA_RS11475 | -
rxn00338_c0: L-aspartate:oxygen oxidoreductase | O2 + L-Aspartate -> H2O2 + H+ + Iminoaspartate | cytosol | 1.4.3.16 | TOLA_RS04325 | -
rxn02988_c0: glycerone phosphate:iminosuccinate alkyltransferase (cyclizing) | Glycerone-phosphate + Iminoaspartate -> 2 H2O + Phosphate + Quinolinate | cytosol | 2.5.1.72 | TOLA_RS13740 | -

Genes: TOLA_RS13740, TOLA_RS04135, TOLA_RS03030, TOLA_RS13155, TOLA_RS03020, TOLA_RS13205, TOLA_RS15550, TOLA_RS14335, TOLA_RS14330, TOLA_RS03025, TOLA_RS11475, TOLA_RS04325